# Cardiolipin Biosynthesis CL(18:0/20:3(11Z,14Z,17Z)/20:5(5Z,8Z,11Z,14Z,17Z)/22:5(7Z,10Z,13Z,16Z,19Z)) (SMP0248041)

Organism: Homo sapiens
Category: Metabolite Pathway / Metabolic

## Reactions among these elements
1. Dihydroxyacetone phosphate + NADH => Glycerol 3-phosphate + NAD; enzyme: Glycerol-3-phosphate dehydrogenase [NAD(+)], cytoplasmic (GPD1)

## Proteins
Glycerol-3-phosphate dehydrogenase [NAD(+)], cytoplasmic (GPD1, P21695); 1-Acyl-sn-glycerol-3-phosphate acyltransferase epsilon (AGPAT5, Q9NUQ2); Phosphatidate cytidylyltransferase 2 (CDS2, O95674); CDP-diacylglycerol--glycerol-3-phosphate 3-phosphatidyltransferase, mitochondrial (PGS1, Q32NB8); Phosphatidylglycerophosphatase and protein-tyrosine phosphatase 1 (PTPMT1, Q8WUK0); Cardiolipin synthase (CRLS1, Q9UJA2); Glycerol-3-phosphate acyltransferase

## Genes in the diagram
GPAM

## Metabolites
Coenzyme A; Cytidine monophosphate; Cytidine triphosphate; Dihydroxyacetone phosphate; Eicosatrienoyl-CoA; Glycerol 3-phosphate; Heptadecanoyl-CoA; Hydrogen Ion; LysoPA(18:0/0:0); NAD; NADH; PG(16:0/16:0); Phosphate; Pyrophosphate; Water

## Description
Cardiolipin (CL) is an important component of the inner mitochondrial membrane where it constitutes about 20% of the total lipid composition. It is essential for the optimal function of numerous enzymes that are involved in mitochondrial energy metabolism (Wikipedia). Cardiolipin biosynthesis occurs mainly in the mitochondria, but there also exists an alternative synthesis route for CDP-diacylglycerol that takes place in the endoplasmic reticulum. This second route may supplement this pathway. All membrane-localized enzymes are coloured dark green in the image. First, dihydroxyacetone phosphate (or glycerone phosphate) from glycolysis is used by the cytosolic enzyme glycerol-3-phosphate dehydrogenase [NAD(+)] to synthesize sn-glycerol 3-phosphate. Second, the mitochondrial outer membrane enzyme glycerol-3-phosphate acyltransferase esterifies an acyl-group to the sn-1 position of sn-glycerol 3-phosphate to form 1-acyl-sn-glycerol 3-phosphate (lysophosphatidic acid or LPA). Third, the enzyme 1-acyl-sn-glycerol-3-phosphate acyltransferase converts LPA into phosphatidic acid (PA or 1,2-diacyl-sn-glycerol 3-phosphate) by esterifying an acyl-group to the sn-2 position of the glycerol backbone. PA is then transferred to the inner mitochondrial membrane to continue cardiolipin synthesis. Fourth, magnesium-dependent phosphatidate cytidylyltransferase catalyzes the conversion of PA into CDP-diacylglycerol. Fifth, CDP-diacylglycerol--glycerol-3-phosphate 3-phosphatidyltransferase synthesizes phosphatidylglycerophosphate (PGP). Sixth, phosphatidylglycerophosphatase and protein-tyrosine phosphatase dephosphorylates PGP to form phosphatidylglycerol (PG). Last, cardiolipin synthase catalyzes the synthesis of cardiolipin by transferring a phosphatidyl group from a second CDP-diacylglycerol to PG. It requires a divalent metal cation cofactor.

## References
PMID 16678169, PMID 21173190, PMID 22409430, PMID 18238778, PMID 16460752, PMID 24549054, PMID 7772607, PMID 14702039, PMID 17974005